EMBL GEMs Pseudomonas monteilii USDA ARS USMARC 56711: Lipopolysaccharide Biosynthesis / Recycling
Organism: Pseudomonas monteilii USDA ARS USMARC 56711
36 reactions and 25 genes.
The model file names no subsystems; reactions are grouped by the subsystem or pathway that their identifiers have in BiGG, VMH, KEGG or MetaCyc, so a group may be only a fragment of its pathway.

1. 3-deoxy -D-manno-octulosonic -acid 8-phosphate synthase, EC 2.5.1.55
   D-Arabinose 5-phosphate + H2O + Phosphoenolpyruvate → 3-Deoxy-D-manno-octulosonate 8-phosphate + Phosphate  (cytosol)
   Genes: WP_060394599.1

2. 3-deoxy-manno-octulosonate-8-phosphatase, EC 3.1.3.45
   H2O + 3-Deoxy-D-manno-octulosonate 8-phosphate → 3-Deoxy-D-manno-2-octulosonate + Phosphate  (cytosol)

3. 3-deoxy-manno-octulosonate cytidylyltransferase, EC 2.7.7.38
   CTP + 3-Deoxy-D-manno-2-octulosonate → CMP-3-deoxy-D-manno-octulosonate + Diphosphate  (cytosol)
   Genes: WP_060394511.1 or WP_085987457.1

4. 3-deoxy-D-manno-octulosonic acid transferase, EC 2.4.99.12
   CMP-3-deoxy-D-manno-octulosonate + 2,3,2'3'-Tetrakis(beta-hydroxymyristoyl)-D-glucosaminyl-1,6-beta-D-glucosamine 1,4'-bisphosphate → CMP + H+ + KDO-lipid IV(A)  (cytosol)
   Genes: WP_060395153.1

5. 3-deoxy-D-manno-octulosonic acid transferase, EC 2.4.99.13
   CMP-3-deoxy-D-manno-octulosonate + KDO-lipid IV(A) → CMP + H+ + KDO(2)-lipid IV(A)  (cytosol)
   Genes: WP_060395153.1

6. Endotoxin Synthesis (lauroyl transferase), EC 2.3.1.241
   Dodecanoyl-ACP (n-C12:0ACP) + KDO(2)-lipid IV(A) → Acyl carrier protein + KDO(2)-lipid IV(A) with laurate  (cytosol)
   Genes: WP_060393043.1

7. UDP-N-acetylglucosamine acyltransferase, EC 2.3.1.129
   (R)-3-Hydroxytetradecanoyl-[acyl-carrier protein] + UDP-N-acetyl-D-glucosamine ⇌ Acyl carrier protein + UDP-3-O-(3-hydroxytetradecanoyl)-N-acetylglucosamine  (cytosol)
   Genes: WP_060392852.1 or (WP_060392852.1 and WP_060394499.1)

8. UDP-3-O-acetylglucosamine deacetylase, EC 3.5.1.108
   H2O + UDP-3-O-(3-hydroxytetradecanoyl)-N-acetylglucosamine → Acetate + UDP-3-O-(3-hydroxytetradecanoyl)-D-glucosamine  (cytosol)
   Genes: WP_060392679.1

9. UDP-3-O-(3-hydroxymyristoyl)glucosamine acyltransferase, EC 2.3.1.191
   (R)-3-Hydroxytetradecanoyl-[acyl-carrier protein] + UDP-3-O-(3-hydroxytetradecanoyl)-D-glucosamine → Acyl carrier protein + H+ + UDP-2,3-bis(3-hydroxytetradecanoyl)glucosamine  (cytosol)
   Genes: WP_060392850.1

10. Lipid A disaccaride synthase, EC 2.4.1.182
   2,3-Bis(3-hydroxytetradecanoyl)-beta-D-glucosaminyl 1-phosphate + UDP-2,3-bis(3-hydroxytetradecanoyl)glucosamine → H+ + Lipid A Disaccharide + UDP  (cytosol)
   Genes: WP_060392853.1

11. Tetraacyldisaccharide 4'kinase, EC 2.7.1.130
   ATP + Lipid A Disaccharide → ADP + H+ + 2,3,2'3'-Tetrakis(beta-hydroxymyristoyl)-D-glucosaminyl-1,6-beta-D-glucosamine 1,4'-bisphosphate  (cytosol)
   Genes: WP_060394513.1

12. UDP-sugar hydrolase, EC 3.6.1.54
   H2O + UDP-2,3-bis(3-hydroxytetradecanoyl)glucosamine → 2 H+ + 2,3-Bis(3-hydroxytetradecanoyl)-beta-D-glucosaminyl 1-phosphate + UMP  (cytosol)
   Genes: WP_060393412.1

13. Endotoxin Synthesis (myristoyl transferase), EC 2.3.1.243
   KDO(2)-lipid IV(A) with laurate + Myristoyl-ACP (n-C14:0ACP) → Acyl carrier protein + KDO(2)-lipid (A)  (cytosol)

14. Heptosyltransferase I (LPS core synthesis), EC 2.4
   ADP-L-glycero-D-manno-heptose + KDO(2)-lipid (A) → ADP + H+ + Heptosyl-kdo2-lipidA  (cytosol)
   Genes: WP_060392213.1

15. Heptosyltransferase II (LPS core synthesis), EC 2
   ADP-L-glycero-D-manno-heptose + Heptosyl-kdo2-lipidA → ADP + H+ + Heptosyl-heptosyl-kdo2-lipidA  (cytosol)
   Genes: WP_060392212.1

16. LPS heptose kinase I (LPS core synthesis)
   ATP + Heptosyl-heptosyl-kdo2-lipidA → ADP + H+ + Phospho-heptosyl-heptosyl-kdo2-lipidA  (cytosol)
   Genes: WP_060392215.1

17. Heptosyltransferase III (LPS core synthesis)
   ADP-L-glycero-D-manno-heptose + Phospho-heptosyl-heptosyl-kdo2-lipidA → ADP + H+ + Heptosyl-phospho-heptosyl-heptosyl-kdo2-lipidA  (cytosol)

18. LPS heptose kinase II (LPS core synthesis)
   ATP + Heptosyl-phospho-heptosyl-heptosyl-kdo2-lipidA → ADP + H+ + Phospho-heptosyl-phospho-heptosyl-heptosyl-kdo2-lipidA  (cytosol)

19. 3-deoxy-D-manno-octulosonic acid transferase III (LPS core biosynthesis)
   CMP-3-deoxy-D-manno-octulosonate + Phospho-heptosyl-phospho-heptosyl-heptosyl-kdo2-lipidA → CMP + H+ + Kdo-phospho-heptosyl-phospho-heptosyl-heptosyl-kdo2-lipidA  (cytosol)

20. Rhamnosyltransferase I (LPS core biosynthesis)
   DTDP-L-rhamnose + Kdo-phospho-heptosyl-phospho-heptosyl-heptosyl-kdo2-lipidA → DTDP + H+ + Inner core oligosaccharide lipid A (E coli)  (cytosol)

21. Glucosyltransferase I (LPS core synthesis)
   Inner core oligosaccharide lipid A (E coli) + UDPglucose → Glucosyl-inner core oligosaccharide lipid A + H+ + UDP  (cytosol)
   Genes: WP_060392214.1

22. Galactosyltransferase I (LPS core synthesis)
   Glucosyl-inner core oligosaccharide lipid A + UDPglucose → Galactosyl-glucosyl-inner core oligosaccharide lipid A + H+ + UDP  (cytosol)

23. Glucosyltransferase II (LPS core synthesis)
   Galactosyl-glucosyl-inner core oligosaccharide lipid A + UDPglucose → Glucosyl-galactosyl-glucosyl-inner core oligosaccharide lipid A + H+ + UDP  (cytosol)

24. Glucosyltransferase III (LPS core synthesis)
   Glucosyl-galactosyl-glucosyl-inner core oligosaccharide lipid A + UDPglucose → Glucosyl-glucosyl-galactosyl-glucosyl-inner core oligosaccharide lipid A + H+ + UDP  (cytosol)

25. Heptosyltransferase IV (LPS core synthesis), EC 2.4.1.56
   ADP-L-glycero-D-manno-heptose + Glucosyl-glucosyl-galactosyl-glucosyl-inner core oligosaccharide lipid A → ADP + Core oligosaccharide lipid A + H+  (cytosol)

26. Core oligosaccharide lipid A transport via ABC system (periplasm)
   ATP [cytosol] + Core oligosaccharide lipid A [cytosol] + H2O [cytosol] → ADP [cytosol] + H+ [cytosol] + Phosphate [cytosol] + Core oligosaccharide lipid A [periplasm]
   Genes: WP_060392955.1 or WP_060394195.1 or WP_060394239.1 or WP_060394647.1

27. Core oligosaccharide lipid A transport via vector (periplasm to extracellular)
   Core oligosaccharide lipid A [periplasm] → Core oligosaccharide lipid A [extracellular space]

28. Lipid A transport via ABC system (periplasm)
   ATP [cytosol] + H2O [cytosol] + KDO(2)-lipid (A) [cytosol] → ADP [cytosol] + H+ [cytosol] + Phosphate [cytosol] + KDO(2)-lipid (A) [periplasm]
   Genes: WP_060392955.1 or WP_060394195.1 or WP_060394239.1 or WP_060394647.1

29. Phosphoethanolamine transferase (c-C16:1)
   KDO(2)-lipid (A) + Phosphatidylethanolamine (dihexadec-9enoyl, n-C16:1) → 1,2-Diacyl-sn-glycerol (dihexadec-9-enoyl, n-C16:1) + Phosphoethanolamine KDO(2)-lipid (A)  (periplasm)
   Genes: WP_060393470.1

30. Phosphoethanolamine lipid A transport via ABC system (periplasm to extracellular)
   ATP [cytosol] + H2O [cytosol] + Phosphoethanolamine KDO(2)-lipid (A) [periplasm] → ADP [cytosol] + H+ [cytosol] + Phosphate [cytosol] + Phosphoethanolamine KDO(2)-lipid (A) [extracellular space]

31. Phosphoethanolamine transferase (c-C16:1)
   KDO(2)-lipid (A) + Phosphatidylethanolamine (dioctadec-11-enoyl, n-C18:1) → 1,2-Diacyl-sn-glycerol (dioctadec-11-enoyl, n-C18:1) + Phosphoethanolamine KDO(2)-lipid (A)  (periplasm)
   Genes: WP_060393470.1

32. Sedoheptulose 7-phosphate isomerase, EC 5.3.1.28
   Sedoheptulose 7-phosphate → D-Glycero-D-manno-heptose 7-phosphate  (cytosol)
   Genes: WP_060391971.1 or WP_060392661.1

33. D-glycero-D-manno-heptose 7-phosphate kinase
   ATP + D-Glycero-D-manno-heptose 7-phosphate → ADP + D-Glycero-D-manno-heptose 1,7-bisphosphate + H+  (cytosol)
   Genes: WP_060394557.1 or WP_060395162.1

34. D-glycero-D-manno-heptose 1,7-bisphosphate phosphatase
   D-Glycero-D-manno-heptose 1,7-bisphosphate + H2O → D-Glycero-D-manno-heptose 1-phosphate + Phosphate  (cytosol)

35. D-glycero-D-manno-hepose 1-phosphate adenyltransferase, EC 2.7.7.70
   ATP + D-Glycero-D-manno-heptose 1-phosphate + H+ → ADP-D-glycero-D-manno-heptose + Diphosphate  (cytosol)
   Genes: WP_060394557.1 or WP_060395162.1

36. ADP-D-glycero-D-manno-heptose epimerase, EC 5.1.3.20
   ADP-D-glycero-D-manno-heptose → ADP-L-glycero-D-manno-heptose  (cytosol)